One subsystem of Pseudomonas_aeruginosa_W36662_SEED_model (liaochen1988/Source_code_for_Pseudomonas_Metabolomics_Paper), a genome-scale metabolic model of Pseudomonas aeruginosa: 12 reactions and 12 genes.
The model file names no subsystems; reactions are grouped by the subsystem or pathway that their identifiers have in BiGG, VMH, KEGG or MetaCyc, so a group may be only a fragment of its pathway.

1. L-3-Aminobutyryl-CoA ammonia-lyase, EC 4.3.1.14
   L-3-Aminobutyryl-CoA <-> NH3 + H+ + Crotonyl-CoA  (cytosol_0)
   Genes: fig|287.6637.peg.1829

2. Butanoyl-CoA:(acceptor) 2,3-oxidoreductase, EC 1.3.1.44, 1.3.8.1
   NADH + H+ + Crotonyl-CoA -> NAD + Butyryl-CoA  (cytosol_0)
   Genes: fig|287.6637.peg.3173 or fig|287.6637.peg.2940

3. 6-Amino-2-oxohexanoate cyclation
   2-Oxo-6-aminocaproate -> H2O + H+ + delta1-Piperideine-2-carboxylate  (cytosol_0)
   Genes: unknown gene

4. L-Pipecolate:oxygen 1,6-oxidoreductase, EC 1.5.3.7
   O2 + L-Pipecolate -> H2O2 + H+ + delta1-Piperideine-6-L-carboxylate  (cytosol_0)
   Genes: fig|287.6637.peg.4542

5. rxn06515, EC 2.1.1.43, 2.1.1.59, 2.1.1.60
   S-Adenosyl-L-methionine + Protein lysine <-> S-Adenosyl-homocysteine + H+ + Protein N6-methyl-L-lysine  (cytosol_0)
   Genes: fig|287.6637.peg.2027

6. S-Adenosyl-L-methionine:cytochrome-c-L-lysine N6-methyltransferase, EC 2.1.1.43, 2.1.1.59, 2.1.1.60
   S-Adenosyl-L-methionine + Protein N6,N6-dimethyl-L-lysine <-> S-Adenosyl-homocysteine + Protein N6,N6,N6-trimethyl-L-lysine  (cytosol_0)
   Genes: fig|287.6637.peg.2027

7. S-Adenosyl-L-methionine:cytochrome-c-L-lysine N6-methyltransferase, EC 2.1.1.43, 2.1.1.59, 2.1.1.60
   S-Adenosyl-L-methionine + Protein N6-methyl-L-lysine <-> S-Adenosyl-homocysteine + H+ + Protein N6,N6-dimethyl-L-lysine  (cytosol_0)
   Genes: fig|287.6637.peg.2027

8. 5-Aminopentanamide amidohydrolase, EC 3.5.1.30
   H2O + 5-Aminopentanamide -> NH3 + 5-Aminopentanoate  (cytosol_0)
   Genes: fig|287.6637.peg.1593 or fig|287.6637.peg.1593

9. N2 D 1 carboxylethyl L lysine NADP oxidoreductase L lysine forming, EC 1.5.1.16
   H2O + NADP + Lysopine <-> NADPH + Pyruvate + L-Lysine + H+  (cytosol_0)
   Genes: fig|287.6637.peg.509

10. L lysine carboxy lyase cadaverine forming, EC 4.1.1.18
   L-Lysine + H+ -> CO2 + Cadaverine  (cytosol_0)
   Genes: fig|287.6637.peg.2367

11. lysine racemase, EC 5.1.1.5, 5.1.1.9
   L-Lysine <-> D-Lysine  (cytosol_0)
   Genes: fig|287.6637.peg.6028 or fig|287.6637.peg.3889 or fig|287.6637.peg.2278

12. D-2,6-Diaminohexanoic acid 5,6-aminomutase, EC 5.4.3.4
   D-Lysine <-> 2,5-Diaminohexanoate  (cytosol_0)
   Genes: fig|287.6637.peg.1140

Genes: fig|287.6637.peg.2367, fig|287.6637.peg.1829, fig|287.6637.peg.4542, fig|287.6637.peg.3173, fig|287.6637.peg.2940, fig|287.6637.peg.2027, fig|287.6637.peg.1593, fig|287.6637.peg.1140, fig|287.6637.peg.6028, fig|287.6637.peg.3889, fig|287.6637.peg.2278, fig|287.6637.peg.509

Subsystem: Lysine degradation